Co-factor metabolism in an organism or community that the file does not name
Subsystem of Model Exported from COBRA Toolbox (CarolinSchulte/bacteroid-metabolism), a genome-scale metabolic model of an organism or community that the file does not name. It holds 4 reactions and 4 genes.

1. 5-10-methylenetetrahydrofolate oxidoreductase (rxn00907), EC 1.5.1.5
   NADP + 5-10-Methylenetetrahydrofolate ⇌ NADPH + 5-10-Methenyltetrahydrofolate  (cytosol_0)
   Genes: RL_RS03895
   Note: FolD detected in bacteroid proteome

2. 5,10-Methenyltetrahydrofolate 5-hydrolase(decyclizing) (rxn01211), EC 3.5.4.9
   H2O + 5-10-Methenyltetrahydrofolate ⇌ H+ + 10-Formyltetrahydrofolate  (cytosol_0)
   Genes: RL_RS03895
   Note: Detected in bacteroid proteome

3. 10-Formyltetrahydrofolate amidohydrolase (rxn00691), EC 3.5.1.10
   H2O + 10-Formyltetrahydrofolate → Formate + H+ + Tetrahydrofolate  (cytosol_0)
   Genes: RL_RS01225 and RL_RS32550

4. Formate:tetrahydrofolate ligase (ADP-forming) (rxn00690), EC 6.3.4.3
   ATP + Formate + Tetrahydrofolate ⇌ ADP + Phosphate + 10-Formyltetrahydrofolate  (cytosol_0)
   Genes: RL_RS18150

Genes: RL_RS03895, RL_RS01225, RL_RS32550, RL_RS18150